ROS detoxification in Listeria monocytogenes
Subsystem of Listeria_monocytogenes_SLCC_2540 (opencobra/cobratoolbox), a genome-scale metabolic model of Listeria monocytogenes. It holds 3 reactions and 5 genes.

1. Superoxide Dismutase, EC 1.15.1.1
   2 H+ + 2 superoxide => Hydrogen peroxide + O2  (cytosol)
   Genes: 879089.6.peg.1519

2. hydrogen peroxide reductase (thioredoxin), EC 1.11.1.15, 1.11.1.16
   Hydrogen peroxide + Reduced thioredoxin => 2 H2O + Oxidized thioredoxin  (cytosol)
   Genes: 879089.6.peg.2736 or 879089.6.peg.2882 or 879089.6.peg.1218

3. Hydrogen-Peroxide:Hydrogen-Peroxide Oxidoreductase Ec:1.11.1.6
   2 Hydrogen peroxide => 2 H2O + O2  (cytosol)
   Genes: 879089.6.peg.2840